Pentose phosphate pathway in Pseudomonas stutzeri SDM LAC
Subsystem of AGORA2 Pseudomonas stutzeri SDM LAC, a genome-scale metabolic model of Pseudomonas stutzeri SDM LAC, version 2.01. It holds 21 reactions and 19 genes.
Reactions are grouped by the subsystem they have in other AGORA2 strains.

1. Deoxyribokinase, EC 2.7.1.15
   ATP + 2-deoxy-D-ribose -> 2-deoxy-D-ribose 5-phosphate(2-) + ADP + H+  (cytoplasm)
   Genes: PSTU_RS0114495
   Rhea 30874; KEGG R02750; MetaNetX MNXR97781

2. Sedoheptulose 1,7-bisphosphate D-glyceraldehyde-3-phosphate-lyase, EC 4.1.2.13
   Sedoheptulose 1,7-bisphosphate <-> Dihydroxyacetone phosphate + D-Erythrose 4-phosphate  (cytoplasm)
   Genes: PSTU_RS0104370
   MetaNetX MNXR2186

3. Transaldolase, EC 2.2.1.2
   Glyceraldehyde 3-phosphate + Sedoheptulose 7-phosphate <-> D-Erythrose 4-phosphate + D-Fructose 6-phosphate  (cytoplasm)
   Genes: 1109445.3.2659_41.peg
   KEGG R01827; MetaNetX MNXR104715

4. Transketolase, EC 2.2.1.1
   D-Erythrose 4-phosphate + D-xylulose 5-phosphate(2-) <-> D-Fructose 6-phosphate + Glyceraldehyde 3-phosphate  (cytoplasm)
   Genes: 1109445.3.852_42.peg
   KEGG R01830; MetaNetX MNXR104869

5. 2-dehydro-3-deoxy-D-gluconate-6-phosphate, EC 4.1.2.14
   2-Dehydro-3-deoxy-D-gluconate 6-phosphate <-> Glyceraldehyde 3-phosphate + Pyruvate  (cytoplasm)
   Genes: 1109445.3.2739_1.peg
   MetaNetX MNXR55318

6. Transketolase, EC 2.2.1.1
   alpha-D-Ribose 5-phosphate + D-xylulose 5-phosphate(2-) <-> Glyceraldehyde 3-phosphate + Sedoheptulose 7-phosphate  (cytoplasm)
   Genes: 1109445.3.852_42.peg
   MetaNetX MNXR104868

7. beta-D-Glucose-6-phosphateNADP+ 1-oxoreductase, EC 1.1.1.49
   beta-D-glucose 6-phosphate + NADP+ <-> 6-phospho-D-glucono-1,5-lactone + H+ + NADPH  (cytoplasm)
   Genes: 1109445.3.1573_46.peg or 1109445.3.2737_46.peg
   MetaNetX MNXR2456

8. Glucose 6-Phosphate Dehydrogenase, EC 1.1.1.363, 1.1.1.49
   D-Glucose 6-phosphate + NADP+ <-> 6-phospho-D-glucono-1,5-lactone + H+ + NADPH  (cytoplasm)
   Genes: 1109445.3.1573_46.peg or 1109445.3.2737_46.peg
   Rhea 15844; KEGG R00835; MetaNetX MNXR99907

9. 6-Phosphogluconolactonase, EC 3.1.1.31
   6-phospho-D-glucono-1,5-lactone + H2O -> 6-Phospho-D-gluconate + H+  (cytoplasm)
   Genes: 1109445.3.2738_31.peg
   Rhea 12559; KEGG R02035; MetaNetX MNXR102539

10. 6-phosphogluconate dehydratase, EC 4.2.1.12
   6-Phospho-D-gluconate -> 2-Dehydro-3-deoxy-D-gluconate 6-phosphate + H2O  (cytoplasm)
   Genes: 1109445.3.2727_2.peg
   MetaNetX MNXR1874

11. Glucose dehydrogenase (ubiquinone-8 as acceptor), periplasmatic
   D-glucose [periplasm] + H2O [periplasm] + Ubiquinone-8 [cytoplasm] -> D-gluconate [periplasm] + H+ [periplasm] + Ubiquinol-8 [cytoplasm]

12. beta-D-Glucose:quinone 1-oxoreductase (menaquinone)
   beta D-glucose + Menaquinone 8 <-> Gluconolactone + Menaquinol 8  (cytoplasm)
   Genes: 1109445.3.1248_17.peg or 1109445.3.3337_17.peg

13. D-Glucono-1,5-lactone lactonohydrolase, EC 3.1.1.17
   Gluconolactone + H2O <-> D-gluconate + H+  (cytoplasm)
   Genes: PSTU_RS0100440 or PSTU_RS0102930
   MetaNetX MNXR5689

14. gluconokinase, EC 2.7.1.12
   ATP + D-gluconate -> 6-Phospho-D-gluconate + ADP + H+  (cytoplasm)
   Genes: PSTU_RS0101405
   Rhea 19436; KEGG R01737; MetaNetX MNXR100390

15. beta-D-Glucose:quinone 1-oxoreductase (ubiquinone), irreversible
   beta D-glucose + Ubiquinone-8 -> Gluconolactone + Ubiquinol-8  (cytoplasm)
   Genes: 1109445.3.1248_17.peg or 1109445.3.3337_17.peg

16. Ribokinase, EC 2.7.1.15
   ATP + D-ribose -> ADP + H+ + alpha-D-Ribose 5-phosphate  (cytoplasm)
   Genes: PSTU_RS0114495
   MetaNetX MNXR103431

17. Phosphoribosylpyrophosphate Synthetase, EC 2.7.6.1
   ATP + alpha-D-Ribose 5-phosphate <-> AMP + H+ + 5-Phospho-alpha-D-ribose 1-diphosphate  (cytoplasm)
   Genes: PSTU_RS0114750
   MetaNetX MNXR103215

18. Ribose-5-Phosphate Isomerase, EC 5.3.1.6
   alpha-D-Ribose 5-phosphate <-> D-ribulose 5-phosphate(2-)  (cytoplasm)
   Genes: 1109445.3.2772_39.peg
   MetaNetX MNXR104084

19. Ribulose 5-Phosphate 3-Epimerase, EC 5.1.3.1
   D-ribulose 5-phosphate(2-) <-> D-xylulose 5-phosphate(2-)  (cytoplasm)
   Genes: PSTU_RS0112350
   KEGG R01529; MetaNetX MNXR104083

20. D-Xylulose 5-phosphate D-glyceraldehyde-3-phosphate-lyase, EC 4.1.2.22
   phosphate + D-xylulose 5-phosphate(2-) -> Acetyl phosphate + Glyceraldehyde 3-phosphate + H2O  (cytoplasm)
   Genes: PSTU_RS0117715
   MetaNetX MNXR79509

21. Xylulokinase, EC 2.7.1.17
   ATP + D-xylulose -> ADP + H+ + D-xylulose 5-phosphate(2-)  (cytoplasm)
   Genes: PSTU_RS0101375
   KEGG R01639; MetaNetX MNXR105255